Path2Models BMID000000142647: genome-scale metabolic model of Synechocystis sp. PCC 6803 substr. PCC-P
Generated automatically from KEGG and MetaCyc with the SuBliMinaL Toolbox for the Path2Models project (PMID 24180668). The file also holds 1736 placeholder transport steps without genes, one for each metabolite, which are not listed.

The model has 1725 reactions, 3409 metabolites and 1342 genes. Metabolites by compartment: intracellular 1688, extracellular 1688, biomass 33.
The model assigns no subsystems; reactions are grouped by the KEGG pathway of their KEGG reaction, so a group may be only a fragment of its pathway. Arrows are two-way because the pipeline did not curate directions.

Subsystems (reactions, genes):
- Reactions with no subsystem: 680, 487
- Purine metabolism: 77, 100
- Porphyrin and chlorophyll metabolism: 69, 84
- Pyrimidine metabolism: 56, 64
- Arginine and proline metabolism: 47, 66
- Fatty acid biosynthesis: 45, 15
- Glycolysis / Gluconeogenesis: 40, 58
- Pyruvate metabolism: 36, 51
- Methane metabolism: 34, 59
- Alanine, aspartate and glutamate metabolism: 31, 53
- Amino sugar and nucleotide sugar metabolism: 30, 51
- Phenylalanine, tyrosine and tryptophan biosynthesis: 30, 41
- Glycine, serine and threonine metabolism: 29, 40
- Carotenoid biosynthesis: 29, 16
- Pentose phosphate pathway: 28, 44
- Ubiquinone and other terpenoid-quinone biosynthesis: 28, 25
- Glyoxylate and dicarboxylate metabolism: 27, 46
- Nicotinate and nicotinamide metabolism: 26, 26
- Citrate cycle (TCA cycle): 25, 26
- Nitrogen metabolism: 25, 27
- Aminoacyl-tRNA biosynthesis: 25, 50
- Valine, leucine and isoleucine biosynthesis: 24, 24
- Carbon fixation in photosynthetic organisms: 23, 44
- Starch and sucrose metabolism: 23, 28
- Carbon fixation pathways in prokaryotes: 23, 43
- One carbon pool by folate: 22, 21
- Cysteine and methionine metabolism: 22, 28
- Folate biosynthesis: 21, 19
- Terpenoid backbone biosynthesis: 19, 22
- Pantothenate and CoA biosynthesis: 19, 28
- Glutathione metabolism: 16, 22
- Butanoate metabolism: 16, 24
- Biotin metabolism: 16, 13
- Tyrosine metabolism: 15, 8
- Vitamin B6 metabolism: 15, 11
- Peptidoglycan biosynthesis: 14, 20
- Fructose and mannose metabolism: 13, 29
- Tryptophan metabolism: 13, 8
- Lysine biosynthesis: 13, 20
- Valine, leucine and isoleucine degradation: 12, 8
- Glycerolipid metabolism: 12, 15
- Histidine metabolism: 12, 23
- Propanoate metabolism: 11, 13
- Sulfur metabolism: 11, 15
- Lipopolysaccharide biosynthesis: 11, 10
- Glycerophospholipid metabolism: 11, 15
- Galactose metabolism: 10, 13
- Cyanoamino acid metabolism: 10, 9
- Phenylalanine metabolism: 10, 12
- Riboflavin metabolism: 10, 10
- Steroid degradation: 10, 2
- Biosynthesis of unsaturated fatty acids: 9, 11
- Selenocompound metabolism: 8, 6
- Thiamine metabolism: 8, 10
- Benzoate degradation: 7, 6
- Taurine and hypotaurine metabolism: 7, 12
- D-Glutamine and D-glutamate metabolism: 7, 19
- Streptomycin biosynthesis: 7, 17
- Chlorocyclohexane and chlorobenzene degradation: 6, 2
- Lipoic acid metabolism: 6, 4
- Fatty acid degradation: 5, 7
- C5-Branched dibasic acid metabolism: 5, 11
- Phenylpropanoid biosynthesis: 5, 2
- Inositol phosphate metabolism: 4, 4
- Pentose and glucuronate interconversions: 4, 6
- Polyketide sugar unit biosynthesis: 4, 12
- Sesquiterpenoid and triterpenoid biosynthesis: 4, 3
- Xylene degradation: 4, 2
- Glucosinolate biosynthesis: 3, 2
- Isoquinoline alkaloid biosynthesis: 3, 3
- Tropane, piperidine and pyridine alkaloid biosynthesis: 3, 7
- Styrene degradation: 3, 3
- Arachidonic acid metabolism: 3, 3
- Chloroalkane and chloroalkene degradation: 3, 2
- Retinol metabolism: 3, 2
- Steroid hormone biosynthesis: 3, 2
- Fatty acid elongation: 2, 2
- Lysine degradation: 2, 2
- Aminobenzoate degradation: 2, 2
- Fluorobenzoate degradation: 2, 1
- beta-Alanine metabolism: 2, 5
- D-Alanine metabolism: 2, 4
- Toluene degradation: 2, 1
- Naphthalene degradation: 2, 1
- Steroid biosynthesis: 2, 1
- Primary bile acid biosynthesis: 2, 2
- Sphingolipid metabolism: 2, 1
- Dioxin degradation: 2, 1
- Ascorbate and aldarate metabolism: 1, 2
- Synthesis and degradation of ketone bodies: 1, 1
- Biosynthesis of siderophore group nonribosomal peptides: 1, 2
- Atrazine degradation: 1, 6
- Novobiocin biosynthesis: 1, 2
- Benzoxazinoid biosynthesis: 1, 3
- Butirosin and neomycin biosynthesis: 1, 2
- Biosynthesis of vancomycin group antibiotics: 1, 4
- Tetracycline biosynthesis: 1, 4
- Aflatoxin biosynthesis: 1, 4
- Linoleic acid metabolism: 1, 2
- Zeatin biosynthesis: 1, 1
- N-Glycan biosynthesis: 1, 3
- Phosphonate and phosphinate metabolism: 1, 1
- Biosynthesis of ansamycins: 1, 1
- Penicillin and cephalosporin biosynthesis: 1, 1
- Brassinosteroid biosynthesis: 1, 1
- alpha-Linolenic acid metabolism: 1, 1

Biomass reaction BIOMASS_REACTION: glycine + L-tyrosine zwitterion + L-aspartate(1-) + L-lysinium(1+) + L-threonine zwitterion + L-isoleucine zwitterion + L-leucine zwitterion + L-valine zwitterion + L-argininium(1+) + L-asparagine zwitterion + glutamate(1-) + L-glutamine zwitterion + L-proline + L-histidine zwitterion + L-alanine zwitterion + L-serine + L-cysteine zwitterion + L-methionine zwitterion + L-phenylalanine + L-tryptophan zwitterion + AMP + GMP(3-) + CMP + UMP(2-) + dAMP + dGMP(2-) + dCMP(2-) + dTMP + glycogen + ATP => ADP + phosphate + biomass